Inorganic Ion Transport and Metabolism in an organism or community that the file does not name
Subsystem of bin3.mdl (vicru93/Community-scale-metabolic-modelling-in-AD), a genome-scale metabolic model of an organism or community that the file does not name. It holds 9 reactions and 7 genes.
The model file names no subsystems; reactions are grouped by the subsystem or pathway that their identifiers have in BiGG, VMH, KEGG or MetaCyc, so a group may be only a fragment of its pathway.

- H2O [cytosol] + ATP [cytosol] + Cd2+ [cytosol] -> ADP [cytosol] + Phosphate [cytosol] + H+ [cytosol] + Cd2+ [extracellular space]. Cadmium-translocating P-type ATPase (EC 3.6.3.46, 3.6.3.3), encoded by bin3.fa_assembly.RAST.CDS.1396.
- H2O [cytosol] + ATP [cytosol] + Ni2+ [extracellular space] -> ADP [cytosol] + Phosphate [cytosol] + H+ [cytosol] + Ni2+ [cytosol]. nickel transport via ABC system (EC 3.6.3.24), encoded by bin3.fa_assembly.RAST.CDS.264_mRNA and bin3.fa_assembly.RAST.CDS.264.
- H2O [cytosol] + ATP [cytosol] + Phosphate [extracellular space] -> ADP [cytosol] + 2 Phosphate [cytosol] + H+ [cytosol]. phosphate-transporting ATPase (EC 3.6.3.27, 7.3.2.1), encoded by bin3.fa_assembly.RAST.CDS.747 and bin3.fa_assembly.RAST.CDS.747_mRNA.
- Mg [cytosol] <-> Mg [extracellular space]. magnesium transport in/out via permease (no H+) (EC 1.A.35.-.-), encoded by bin3.fa_assembly.RAST.CDS.1647 and bin3.fa_assembly.RAST.CDS.1647_mRNA.
- H2O [cytosol] + ATP [cytosol] + Hg2+ [cytosol] -> ADP [cytosol] + Phosphate [cytosol] + H+ [cytosol] + Hg2+ [extracellular space]. Mercury (Hg+2) ABC transporter (periplasm), encoded by bin3.fa_assembly.RAST.CDS.1396.
- Enterobactin + fe3 <-> Fe-enterochlin in the extracellular space. enterobactin Fe(III) binding (spontaneous), no gene assigned.
- H2O [cytosol] + ATP [cytosol] + Sulfate [extracellular space] -> ADP [cytosol] + Phosphate [cytosol] + Sulfate [cytosol] + H+ [cytosol]. sulfate-transporting ATPase (EC 3.6.3.25), no gene assigned.
- H+ [cytosol] + K+ [extracellular space] -> H+ [extracellular space] + K+ [cytosol]. potassium transport out via proton antiport (EC 2.A.37.-.-), no gene assigned.
- H+ [cytosol] + 2 Cl- [extracellular space] -> H+ [extracellular space] + 2 Cl- [cytosol]. Chloride/proton antiport, no gene assigned.

Genes: bin3.fa_assembly.RAST.CDS.1396, bin3.fa_assembly.RAST.CDS.264_mRNA, bin3.fa_assembly.RAST.CDS.264, bin3.fa_assembly.RAST.CDS.747, bin3.fa_assembly.RAST.CDS.747_mRNA, bin3.fa_assembly.RAST.CDS.1647, bin3.fa_assembly.RAST.CDS.1647_mRNA